One subsystem of KBase model GCF_001442785.1, a genome-scale metabolic model of Lysobacter capsici: 3 reactions and 3 genes.
The model file names no subsystems; reactions are grouped by the subsystem or pathway that their identifiers have in BiGG, VMH, KEGG or MetaCyc, so a group may be only a fragment of its pathway.

- ATP + D-fructose-6-phosphate <=> ADP + H+ + D-fructose-1,6-bisphosphate in the cytosol. ATP:D-fructose-6-phosphate 1-phosphotransferase (EC 2.7.1.11), encoded by LC55x_RS04290.
- H2O + D-fructose-1,6-bisphosphate => Phosphate + D-fructose-6-phosphate in the cytosol. D-Fructose-1,6-bisphosphate 1-phosphohydrolase (EC 3.1.3.11), encoded by LC55x_RS00210.
- D-fructose-1,6-bisphosphate <=> Glycerone-phosphate + Glyceraldehyde3-phosphate in the cytosol. D-fructose-1,6-bisphosphate D-glyceraldehyde-3-phosphate-lyase (glycerone-phosphate-forming) (EC 4.1.2.13), encoded by LC55x_RS04855.

Subsystem: Methane metabolism